Transport, nucleus in Yarrowia lipolytica CLIB122
Subsystem of BOFsensitivity_Yl (jdtibochab/sensitivityAnalysis), a genome-scale metabolic model of Yarrowia lipolytica CLIB122. It holds 30 reactions.

1. 1D-myo-inositol 1,3,4,5,6-pentakisphosphate diffusion
   1D myo Inositol 1 3 4 5 6 pentakisphosphate [cytosol] ⇌ 1D myo Inositol 1 3 4 5 6 pentakisphosphate [nucleus]

2. 2-oxoglutarate transport
   2-Oxoglutarate [cytosol] ⇌ 2-Oxoglutarate [nucleus]

3. acetate transport
   Acetate [cytosol] ⇌ Acetate [nucleus]

4. acetyl-CoA transport
   Acetyl-CoA [cytosol] ⇌ Acetyl-CoA [nucleus]

5. ADP transport
   ADP [cytosol] ⇌ ADP [nucleus]

6. AMP transport
   AMP [nucleus] ⇌ AMP [cytosol]

7. ATP diffusion
   ATP [cytosol] ⇌ ATP [nucleus]

8. bicarbonate formation
   H2O + CO2 ⇌ H+ + Bicarbonate  (nucleus)

9. bicarbonate transport
   Bicarbonate [cytosol] ⇌ Bicarbonate [nucleus]

10. CDP transport
   CDP [cytosol] ⇌ CDP [nucleus]

11. CO2 transport
   CO2 [nucleus] ⇌ CO2 [cytosol]

12. coenzyme A transport
   Coenzyme A [cytosol] ⇌ Coenzyme A [nucleus]

13. dADP transport
   DADP [cytosol] ⇌ DADP [nucleus]

14. dCDP transport
   DCDP [cytosol] ⇌ DCDP [nucleus]

15. deamino-NAD+ diffusion
   Deamino-NAD+ [cytosol] ⇌ Deamino-NAD+ [nucleus]

16. dGDP transport
   DGDP [cytosol] ⇌ DGDP [nucleus]

17. dUDP diffusion
   DUDP [cytosol] ⇌ DUDP [nucleus]

18. dUMP transport
   DUMP [cytosol] ⇌ DUMP [nucleus]

19. GDP transport
   GDP [cytosol] ⇌ GDP [nucleus]

20. H+ diffusion
   H+ [cytosol] ⇌ H+ [nucleus]

21. hydrogen peroxide transport
   Hydrogen peroxide [cytosol] ⇌ Hydrogen peroxide [nucleus]

22. inositol hexakisphosphate transport
   Myo-Inositol hexakisphosphate [cytosol] ⇌ Myo-Inositol hexakisphosphate [nucleus]

23. L-glutamate transport
   L-Glutamate [cytosol] ⇌ L-Glutamate [nucleus]

24. L-glutamine transport
   L-Glutamine [cytosol] ⇌ L-Glutamine [nucleus]

25. nicotinamide diffusion
   Nicotinamide [cytosol] ⇌ Nicotinamide [nucleus]

26. NMN transport
   NMN [cytosol] ⇌ NMN [nucleus]

27. UMP transport
   UMP [cytosol] ⇌ UMP [nucleus]

28. water diffusion
   H2O [cytosol] ⇌ H2O [nucleus]

29. 1-phosphatidyl-1D-myo-inositol 4,5-bisphosphate transport, nucleus-cytoplasm
   1-phosphatidyl-1D-myo-inositol 4,5-bisphosphate_ActiveX VT [nucleus] ⇌ 1-phosphatidyl-1D-myo-inositol 4,5-bisphosphate_ActiveX VT [cytosol]

30. diglyceride transport, nucleus-cytoplasm
   diglyceride_ActiveX VT [nucleus] ⇌ diglyceride_ActiveX VT [cytosol]